Pathway: Selenocompound metabolism - Chelativorans sp. BNC1
KEGG pathway mes00450
Organism: Chelativorans sp. BNC1 (Prokaryotes > Bacteria > Alphaproteobacteria > Chelativorans)
Projected from a reference pathway through KEGG orthologs, so not all of it need apply to this organism.
Class: Metabolism > Metabolism of other amino acids

Reactions
L-Selenocysteine => L-Alanine + Hydrogen selenide. L-Selenocysteine + Reduced acceptor <=> Hydrogen selenide + L-Alanine + Acceptor (R03599, EC 4.4.1.16). Catalysed by cysteine desulfurase / selenocysteine lyase: Meso_1778.
Selenate => Adenylyl selenate. ATP + Selenate <=> Diphosphate + Adenylyl selenate (R04929, EC 2.7.7.4). Catalysed by bifunctional enzyme CysN/CysC: Meso_0834; sulfate adenylyltransferase subunit 2: Meso_0833.
L-Selenocystathionine => Selenohomocysteine. L-Selenocystathionine + H2O <=> Selenohomocysteine + Ammonia + Pyruvate (R04941, EC 4.4.1.13). Catalysed by cysteine-S-conjugate beta-lyase: Meso_1112, Meso_2364, Meso_3629; cysteine-S-conjugate beta-lyase: Meso_2643, Meso_3736.
Selenohomocysteine => L-Selenomethionine. Selenohomocysteine + 5-Methyltetrahydropteroyltri-L-glutamate <=> L-Selenomethionine + Tetrahydropteroyltri-L-glutamate (R09365, EC 2.1.1.13, 2.1.1.14). Catalysed by 5-methyltetrahydrofolate--homocysteine methyltransferase: Meso_0328; 5-methyltetrahydropteroyltriglutamate--homocysteine methyltransferase: Meso_2701.
L-Selenomethionine => Selenomethionyl-tRNA(Met). ATP + L-Selenomethionine + tRNA(Met) <=> AMP + Diphosphate + Selenomethionyl-tRNA(Met) (R04773, EC 6.1.1.10). Catalysed by methionyl-tRNA synthetase: Meso_1583.
Selenite => Hydrogen selenide. Hydrogen selenide + 3 NADP+ + 3 H2O <=> Selenite + 3 NADPH + 5 H+ (R03596, EC 1.8.1.9). Catalysed by thioredoxin reductase (NADPH): Meso_2112.
Methylselenic acid => Methaneselenol. 2 NADPH + 2 H+ + Methylselenic acid <=> 2 NADP+ + 2 H2O + Methaneselenol (R09372, EC 1.8.1.9). Catalysed by thioredoxin reductase (NADPH): Meso_2112.
